R_bromii_L263 (cumbof/muODE): L-lactaldehyde degradation (anaerobic)
Organism: an organism or community that the file does not name
4 reactions and 1 gene.

- NAD + 1,2-Ethanediol <=> H+ + NADH + Glycolaldehyde in the cytosol. 1,2-Ethanediol:NAD+ oxidoreductase (EC 1.1.1.77), encoded by NZ_DS480324_1_122. KEGG R01781; MetaNetX MNXR107167.
- NAD + 1,2-Propanediol <=> H+ + NADH + L-Lactaldehyde in the cytosol. Propane-1,2-diol:NAD+ oxidoreductase (EC 1.1.1.77), encoded by NZ_DS480324_1_122. KEGG R02257; MetaNetX MNXR107413.
- NAD + (2S)-propane-1,2-diol <=> H+ + NADH + L-Lactaldehyde in the cytosol. (S)-Propane-1,2-diol:NAD+ oxidoreductase (EC 1.1.1.77), encoded by NZ_DS480324_1_122.
- NAD + (R)-1,2-Propanediol <=> H+ + NADH + D-Lactaldehyde in the cytosol. (R)-Propane-1,2-diol:NAD+ oxidoreductase (EC 1.1.1.77), encoded by NZ_DS480324_1_122. KEGG R03080; MetaNetX MNXR95713.